# Metabolic pathways - Numida meleagris (helmeted guineafowl) (part 13 of 13)
KEGG pathway nmel01100
Organism: Numida meleagris (helmeted guineafowl) (Eukaryotes > Animals > Birds > Galliformes)
Genes are placed on KEGG's reference pathway by orthology. The organism may not use every step.

## Further reactions
* 1-Phosphatidyl-1D-myo-inositol 3,5-bisphosphate <=> 1-Phosphatidyl-1D-myo-inositol 3-phosphate. ATP + 1-Phosphatidyl-1D-myo-inositol 3-phosphate <=> ADP + 1-Phosphatidyl-1D-myo-inositol 3,5-bisphosphate (R05802, EC 2.7.1.150). Catalysed by 1-phosphatidylinositol-3-phosphate 5-kinase: PIKFYVE (110399620).
* Sialyl-Tn antigen <=> Tn antigen. CMP-N-acetylneuraminate + Tn antigen <=> CMP + Sialyl-Tn antigen (R05911, EC 2.4.3.3). Catalysed by alpha-N-acetylgalactosaminide alpha-2,6-sialyltransferase (sialyltransferase 7A): ST6GALNAC1.
* GT1aalpha <=> GD1a. CMP-N-acetylneuraminate + GD1a <=> CMP + GT1aalpha (R05945). Catalysed by N-acetylgalactosaminide alpha-2,6-sialyltransferase (sialyltransferase 7F): ST6GALNAC6 (110406958).
* GQ1balpha <=> GT1b. CMP-N-acetylneuraminate + GT1b <=> CMP + GQ1balpha (R05951). Catalysed by N-acetylgalactosaminide alpha-2,6-sialyltransferase (sialyltransferase 7F): ST6GALNAC6.
* GD1a <=> GM1b. CMP-N-acetylneuraminate + GM1b <=> CMP + GD1a (R05959, EC 2.4.3.7). Catalysed by N-acetylgalactosaminide alpha-2,6-sialyltransferase (sialyltransferase 7C): ST6GALNAC3; N-acetylgalactosaminide alpha-2,6-sialyltransferase (sialyltransferase 7D): ST6GALNAC4; N-acetylgalactosaminide alpha-2,6-sialyltransferase (sialyltransferase 7E): ST6GALNAC5 (110402894); N-acetylgalactosaminide alpha-2,6-sialyltransferase (sialyltransferase 7F): ST6GALNAC6.
* Forssman antigen <=> Globoside. UDP-N-acetyl-D-galactosamine + Globoside <=> UDP + Forssman antigen (R05965, EC 2.4.1.88). Catalysed by globoside alpha-N-acetylgalactosaminyltransferase: 110406850.
* Forssman antigen <=> Globoside. H2O + Forssman antigen <=> N-Acetyl-D-galactosamine + Globoside (R05966, EC 3.2.1.49). Catalysed by alpha-N-acetylgalactosaminidase: NAGA (110391010).
* Sialyl-3-paragloboside <=> IV3NeuAc,III3Fuc-nLc4Cer. GDP-L-fucose + Sialyl-3-paragloboside <=> GDP + IV3NeuAc,III3Fuc-nLc4Cer (R06075, EC 2.4.1.65, 2.4.1.-). Catalysed by galactoside 3(4)-fucosyltransferase 3: 110388979; galactoside alpha-1,3-fucosyltransferase 4: FUT4; galactoside alpha-1,3-fucosyltransferase 7: FUT7 (110407101).
* Fuc-Lc4Cer <=> Lc4Cer. GDP-L-fucose + Lc4Cer <=> GDP + Fuc-Lc4Cer (R06155, EC 2.4.1.65). Catalysed by galactoside 3(4)-fucosyltransferase 3: 110388979.
* Type IA glycolipid <=> ALeb glycolipid. GDP-L-fucose + Type IA glycolipid <=> GDP + ALeb glycolipid (R06162, EC 2.4.1.65). Catalysed by galactoside 3(4)-fucosyltransferase 3: 110388979.
* L-Allothreonine <=> Glycine. L-Allothreonine <=> Glycine + Acetaldehyde (R06171, EC 4.1.2.48). Catalysed by threonine aldolase: 110407437.
* 20-HETE <=> Arachidonate. Arachidonate + [Reduced NADPH---hemoprotein reductase] + Oxygen <=> 20-HETE + [Oxidized NADPH---hemoprotein reductase] + H2O (R07041, EC 1.14.14.80). Catalysed by long-chain fatty acid omega-monooxygenase: 110398345.
* 11H-14,15-EETA <=> 15(S)-HPETE. 15(S)-HPETE <=> 11H-14,15-EETA (R07043, EC 1.14.14.1). Catalysed by cytochrome P450 family 2 subfamily C: 110399446; cytochrome P450 family 2 subfamily J: 110402810, 110402814.
* 15(S)-HPETE <=> (15S)-15-Hydroxy-5,8,11-cis-13-trans-eicosatetraenoate. 2 Glutathione + 15(S)-HPETE <=> Glutathione disulfide + (15S)-15-Hydroxy-5,8,11-cis-13-trans-eicosatetraenoate + H2O (R07035, EC 1.11.1.12). Catalysed by phospholipid-hydroperoxide glutathione peroxidase: GPX4.
* 15(S)-HPETE <=> 15H-11,12-EETA (R07042, EC 1.14.14.1). Catalysed by cytochrome P450 family 2 subfamily C: 110399446; cytochrome P450 family 2 subfamily J: 110402810, 110402814.
* 15H-11,12-EETA <=> 11,12,15-THETA. 15H-11,12-EETA + H2O <=> 11,12,15-THETA (R07044, EC 1.14.14.1). Catalysed by cytochrome P450 family 2 subfamily J: 110402810, 110402814.
* 11H-14,15-EETA <=> 11,14,15-THETA. 11H-14,15-EETA + H2O <=> 11,14,15-THETA (R07045, EC 1.14.14.1). Catalysed by cytochrome P450 family 2 subfamily J: 110402810, 110402814.
* 19(S)-HETE <=> Arachidonate. Arachidonate + [Reduced NADPH---hemoprotein reductase] + Oxygen <=> 19(S)-HETE + [Oxidized NADPH---hemoprotein reductase] + H2O (R07046, EC 1.14.14.1, 1.14.14.80). Catalysed by cytochrome P450 family 2 subfamily J: 110402810, 110402814; long-chain fatty acid omega-monooxygenase: 110398345.
* 9(10)-EpOME <=> Linoleate. Linoleate + Oxygen + NADPH + H+ <=> 9(10)-EpOME + NADP+ + H2O (R07055, EC 1.14.14.1). Catalysed by cytochrome P450 family 2 subfamily C: 110399446; cytochrome P450 family 2 subfamily J: 110402810, 110402814; cytochrome P450 family 3 subfamily A: 110405948, 110406034.
* 12(13)-EpOME <=> Linoleate. Linoleate + Oxygen + NADPH + H+ <=> 12(13)-EpOME + NADP+ + H2O (R07056, EC 1.14.14.1). Catalysed by cytochrome P450 family 2 subfamily C: 110399446; cytochrome P450 family 2 subfamily J: 110402810, 110402814; cytochrome P450 family 3 subfamily A: 110405948, 110406034.
* 1-(1-Alkenyl)-sn-glycero-3-phosphoethanolamine <=> O-1-Alk-1-enyl-2-acyl-sn-glycero-3-phosphoethanolamine. O-1-Alk-1-enyl-2-acyl-sn-glycero-3-phosphoethanolamine + H2O <=> 1-(1-Alkenyl)-sn-glycero-3-phosphoethanolamine + Carboxylate (R07379, EC 3.1.1.4). Catalysed by secretory phospholipase A2: 110386986, 110386987, PLA2G12A, 110399689, PLA2G12B, PLA2G10, PLA2G3, 110406422, 110406423, PROCA1, 110408501, 110408502; phospholipase B1, membrane-associated: PLB1; cytosolic phospholipase A2: 110401265, 110401489, 110401490, 110401665, 110401676, 110401864, 110401865, PLA2G4F, 110401872, PLA2G4A; calcium-independent phospholipase A2: PLA2G6.
* 1-(1-Alkenyl)-sn-glycero-3-phosphoethanolamine <=> 1-(1-Alkenyl)-sn-glycerol. 1-(1-Alkenyl)-sn-glycero-3-phosphoethanolamine + H2O <=> 1-(1-Alkenyl)-sn-glycerol + Ethanolamine phosphate (R07380, EC 3.1.4.-). Catalysed by ectonucleotide pyrophosphatase/phosphodiesterase family member 6: ENPP6 (110399135).
* 1-(1-Alkenyl)-sn-glycero-3-phosphoethanolamine <=> 1-(1-Alkenyl)-sn-glycero-3-phosphate. 1-(1-Alkenyl)-sn-glycero-3-phosphoethanolamine + H2O <=> 1-(1-Alkenyl)-sn-glycero-3-phosphate + Ethanolamine (R07388, EC 3.1.4.39). Catalysed by ectonucleotide pyrophosphatase/phosphodiesterase family member 2: ENPP2 (110393889); lysophospholipase D: GDPD1 (110407940).
* 4-Fluoromuconolactone <=> 2-Maleylacetate. 4-Fluoromuconolactone + H2O <=> 2-Maleylacetate + Hydrofluoric acid (R08121, EC 3.1.1.45). Catalysed by carboxymethylenebutenolidase: CMBL, 110394874.
* 9-cis-Retinol <=> 9-cis-Retinal. 9-cis-Retinol + NAD+ <=> 9-cis-Retinal + NADH + H+ (R08382, EC 1.1.1.315). Catalysed by 11-cis-retinol dehydrogenase / 3alpha-hydroxysteroid dehydrogenase: RDH5.
* 9-cis-Retinal <=> 9-cis-Retinoic acid. 9-cis-Retinal + Oxygen + H2O <=> 9-cis-Retinoic acid + Hydrogen peroxide (R08384, EC 1.2.3.1). Catalysed by aldehyde oxidase: AOX1.
* 9-cis-Retinal <=> 9-cis-Retinoic acid. 9-cis-Retinal + NAD+ + H2O <=> 9-cis-Retinoic acid + NADH + H+ (R08385, EC 1.2.1.36). Catalysed by retinal dehydrogenase: ALDH1A1, ALDH1A3, ALDH1A2.
* 9-cis-Retinol <=> 9-cis-Retinal. 9-cis-Retinol + NADP+ <=> 9-cis-Retinal + NADPH + H+ (R08383, EC 1.1.1.-). Catalysed by dehydrogenase/reductase SDR family member 4: 110391420; retinol dehydrogenase 12: 110401302.
* Allopregnanolone <=> 5alpha-Pregnane-3alpha,17alpha-diol-20-one. Allopregnanolone + [Reduced NADPH---hemoprotein reductase] + Oxygen <=> 5alpha-Pregnane-3alpha,17alpha-diol-20-one + [Oxidized NADPH---hemoprotein reductase] + H2O (R13213, EC 1.14.14.19). Catalysed by steroid 17alpha-monooxygenase / 17alpha-hydroxyprogesterone deacetylase: 110399428.
* N-Acetyl-D-galactosamine <=> N-Acetyl-alpha-D-galactosamine 1-phosphate. N-Acetyl-D-galactosamine + ATP <=> N-Acetyl-alpha-D-galactosamine 1-phosphate + ADP (R08967, EC 2.7.1.157). Catalysed by N-acetylgalactosamine kinase: GALK2 (110404050).
* Links Long-chain acyl-CoA and CoA. Long-chain acyl-CoA + H2O <=> Long-chain fatty acid + CoA (R09450, EC 3.1.2.2). Catalysed by acyl-coenzyme A thioesterase 1/2/4: 110401266, 110401900, 110401901, 110401907; acyl-coenzyme A thioesterase THEM4: 110387810; acyl-coenzyme A thioesterase 7: ACOT7; acyl-coenzyme A thioesterase MBLAC2: MBLAC2 (110389441).
* Phosphatidylinositol-3,4,5-trisphosphate <=> 1-Phosphatidyl-1D-myo-inositol 3,4-bisphosphate. Phosphatidylinositol-3,4,5-trisphosphate + H2O <=> 1-Phosphatidyl-1D-myo-inositol 3,4-bisphosphate + Orthophosphate (R09827, EC 3.1.3.36, 3.1.3.86). Catalysed by inositol polyphosphate 5-phosphatase INPP5B/F: INPP5B, OCRL; phosphatidylinositol-3,4,5-trisphosphate 5-phosphatase 1: INPP5D (110398040); phosphatidylinositol-3,4,5-trisphosphate 5-phosphatase 2: INPPL1 (110391676), 110403391; inositol polyphosphate 5-phosphatase INPP5E: INPP5E; synaptojanin: SYNJ2, SYNJ1.
* Leukotriene C4 <=> Leukotriene D4. Leukotriene C4 + H2O <=> Leukotriene D4 + L-Glutamate (R09875, EC 3.4.19.14). Catalysed by gamma-glutamyltranspeptidase / glutathione hydrolase / leukotriene-C4 hydrolase: GGT1, GGT5.
* 2,3-Epoxymenaquinone <=> Menaquinol. 2,3-Epoxymenaquinone + Gla protein + H2O <=> Menaquinol + Gla protein precursor + CO2 + Oxygen (R09991, EC 4.1.1.90). Catalysed by vitamin K-dependent gamma-carboxylase: GGCX.
* 2,3-Epoxymenaquinone <=> Menaquinone. 2,3-Epoxymenaquinone + Dithiothreitol <=> Menaquinone + Oxidized dithiothreitol + H2O (R09992, EC 1.17.4.4). Catalysed by vitamin-K-epoxide reductase (warfarin-sensitive): 110391899, VKORC1L1.
* Linamarin <=> Acetone cyanohydrin. Linamarin + H2O <=> Acetone cyanohydrin + beta-D-Glucose (R10040, EC 3.2.1.21). Catalysed by beta-glucosidase: 110387499; beta-glucosidase: 110398129.
* N-Acetylaspartylglutamylglutamate <=> N-Acetylaspartylglutamate. N-Acetylaspartylglutamylglutamate + H2O <=> N-Acetylaspartylglutamate + L-Glutamate (R10688, EC 3.4.17.21). Catalysed by glutamate carboxypeptidase II (folate hydrolase 1): 110390755.
* N-Acetylaspartylglutamate <=> N-Acetyl-L-aspartate. ATP + N-Acetyl-L-aspartate + L-Glutamate <=> ADP + Orthophosphate + N-Acetylaspartylglutamate (R10678, EC 6.3.2.41). Catalysed by beta-citrylglutamate/N-acetylaspartylglutamate synthase: RIMKLB.
* N-Acetylaspartylglutamate <=> N-Acetyl-L-aspartate. N-Acetylaspartylglutamate + H2O <=> N-Acetyl-L-aspartate + L-Glutamate (R10687, EC 3.4.17.21). Catalysed by glutamate carboxypeptidase II (folate hydrolase 1): 110390755.
* Very-long-chain (3R)-3-hydroxyacyl-CoA <=> Very-long-chain 3-oxoacyl-CoA. Very-long-chain (3R)-3-hydroxyacyl-CoA + NADP+ <=> Very-long-chain 3-oxoacyl-CoA + NADPH + H+ (R10826, EC 1.1.1.330). Catalysed by 17beta-estradiol 17-dehydrogenase / very-long-chain 3-oxoacyl-CoA reductase: HSD17B12.
* Very-long-chain (3R)-3-hydroxyacyl-CoA <=> Very-long-chain trans-2,3-dehydroacyl-CoA. Very-long-chain (3R)-3-hydroxyacyl-CoA <=> Very-long-chain trans-2,3-dehydroacyl-CoA + H2O (R10827, EC 4.2.1.134). Catalysed by very-long-chain (3R)-3-hydroxyacyl-CoA dehydratase: HACD4 (110390053), HACD1 (110394384), HACD2 (110400605), HACD3 (110404032).
* 1-Phosphatidyl-1D-myo-inositol 3,5-bisphosphate <=> 1-Phosphatidyl-1D-myo-inositol 5-phosphate. 1-Phosphatidyl-1D-myo-inositol 3,5-bisphosphate + H2O <=> 1-Phosphatidyl-1D-myo-inositol 5-phosphate + Orthophosphate (R10928, EC 3.1.3.95). Catalysed by myotubularin: MTM1; myotubularin-related protein 1/2: MTMR2 (110390267), MTMR1 (110403430); myotubularin-related protein 3/4: MTMR3 (110406559), MTMR4 (110407543); myotubularin-related protein 6/7/8: MTMR6 (110389225), MTMR7 (110398475), MTMR8 (110403005); myotubularin-related protein 14: MTMR14 (110404893).
* 1-Phosphatidyl-1D-myo-inositol 5-phosphate <=> 1-Phosphatidyl-D-myo-inositol 4,5-bisphosphate. ATP + 1-Phosphatidyl-1D-myo-inositol 5-phosphate <=> ADP + 1-Phosphatidyl-D-myo-inositol 4,5-bisphosphate (R05803, EC 2.7.1.149). Catalysed by 1-phosphatidylinositol-5-phosphate 4-kinase: PIP4K2B (110388676), 110390440, PIP4K2A (110393246).
* (S)-2-Aminobutanoate <=> 2-Oxobutanoate. (S)-2-Aminobutanoate + 2-Oxoglutarate <=> 2-Oxobutanoate + L-Glutamate (R10991, EC 2.6.1.42). Catalysed by branched-chain amino acid aminotransferase: 110391357, BCAT1.
* (S)-2-Aminobutanoate <=> 2-Oxobutanoate. L-Alanine + 2-Oxobutanoate <=> Pyruvate + (S)-2-Aminobutanoate (R10992, EC 2.6.1.44). Catalysed by alanine-glyoxylate transaminase / (R)-3-amino-2-methylpropionate-pyruvate transaminase: AGXT2.
* (S)-2-Aminobutanoate <=> gamma-L-Glutamyl-L-2-aminobutyrate. ATP + L-Glutamate + (S)-2-Aminobutanoate <=> ADP + Orthophosphate + gamma-L-Glutamyl-L-2-aminobutyrate (R10993, EC 6.3.2.2). Catalysed by glutamate---cysteine ligase catalytic subunit: GCLC; glutamate---cysteine ligase regulatory subunit: GCLM.
* gamma-L-Glutamyl-L-2-aminobutyrate <=> Ophthalmate. ATP + gamma-L-Glutamyl-L-2-aminobutyrate + Glycine <=> ADP + Orthophosphate + Ophthalmate (R10994, EC 6.3.2.3). Catalysed by glutathione synthase: GSS.
* 1-Phosphatidyl-1D-myo-inositol 3,5-bisphosphate <=> 1-Phosphatidyl-1D-myo-inositol 3-phosphate. 1-Phosphatidyl-1D-myo-inositol 3,5-bisphosphate + H2O <=> 1-Phosphatidyl-1D-myo-inositol 3-phosphate + Orthophosphate (R12124, EC 3.1.3.-). Catalysed by phosphatidylinositol 3,5-bisphosphate 5-phosphatase: FIG4 (110395426).
* Polyprenol <=> Dolichol. Dolichol + NADP+ <=> Polyprenol + NADPH + H+ (R12299, EC 1.3.1.94). Catalysed by 3-oxo-5-alpha-steroid 4-dehydrogenase 3 / polyprenol reductase: SRD5A3.
* Dolichol <=> Dolichyl phosphate. CTP + Dolichol <=> CDP + Dolichyl phosphate (R01018, EC 2.7.1.108). Catalysed by dolichol kinase: DOLK (110407084).
* Dolichol <=> Dolichal. Dolichol + NADP+ <=> Dolichal + NADPH + H+ (R13403, EC 1.1.1.441). Catalysed by polyprenol dehydrogenase [NAD(P)H]: DHRSX (110405826).
* Dolichal <=> ditrans,polycis-Polyprenal. Dolichal + NADP+ <=> ditrans,polycis-Polyprenal + NADPH + H+ (R13444, EC 1.3.1.94). Catalysed by 3-oxo-5-alpha-steroid 4-dehydrogenase 3 / polyprenol reductase: SRD5A3.
* C22972 <=> C22966 + Hexadecanoic acid. C22972 + H2O <=> C22966 + Hexadecanoic acid (R12687, EC 3.-.-.-). Catalysed by GPI inositol-deacylase: PGAP1.
* C22966 <=> C22967. C22966 + H2O <=> C22967 + Unsaturated fatty acid (R13395, EC 3.1.1.-). Catalysed by post-GPI attachment to proteins factor 3: PGAP3.
* Daidzin <=> Daidzein. Daidzin + H2O <=> Daidzein + beta-D-Glucose (R13051, EC 3.2.1.21). Catalysed by beta-glucosidase: 110387499; beta-glucosidase: 110398129.
* Type II A antigen <=> III3,IV2Fuca,IV3GalNAca-nLc4-Cer. Type II A antigen + GDP-L-fucose <=> III3,IV2Fuca,IV3GalNAca-nLc4-Cer + GDP (R13173, EC 2.4.1.65). Catalysed by galactoside 3(4)-fucosyltransferase 3: 110388979.
* 5alpha-Pregnane-3,20-dione <=> 5alpha-Pregnan-17alpha-ol-3,20-dione. 5alpha-Pregnane-3,20-dione + [Reduced NADPH---hemoprotein reductase] + Oxygen <=> 5alpha-Pregnan-17alpha-ol-3,20-dione + [Oxidized NADPH---hemoprotein reductase] + H2O (R13212, EC 1.14.14.19). Catalysed by steroid 17alpha-monooxygenase / 17alpha-hydroxyprogesterone deacetylase: 110399428.
* (GlcN)1 (Man)3 (EtN)2 (P)2 (protein)1 (Ino-P)1 <=> (GalNAc)1 (GlcN)1 (Man)3 (EtN)2 (P)2 (protein)1 (Ino-P)1. UDP-N-acetyl-D-galactosamine + G13046 <=> UDP + G13350 (R13390). Catalysed by post-GPI attachment to proteins factor 4: PGAP4 (110389652).
* Polyprenol <=> ditrans,polycis-Polyprenal. Polyprenol + NAD+ <=> ditrans,polycis-Polyprenal + NADH + H+ (R13402, EC 1.1.1.441). Catalysed by polyprenol dehydrogenase [NAD(P)H]: DHRSX.
* 21-Deoxycortisol <=> 11beta-Hydroxyandrost-4-ene-3,17-dione. 21-Deoxycortisol + [Reduced NADPH---hemoprotein reductase] + Oxygen <=> 11beta-Hydroxyandrost-4-ene-3,17-dione + Acetate + [Oxidized NADPH---hemoprotein reductase] + H2O (R13460, EC 1.14.14.32). Catalysed by steroid 17alpha-monooxygenase / 17alpha-hydroxyprogesterone deacetylase: 110399428.
* Acyl-[acyl-carrier protein] + Malonyl-[acyl-carrier protein] <=> 3-Oxoacyl-[acyl-carrier protein] + CO2 + Acyl-carrier protein (R02768, EC 2.3.1.179). Catalysed by 3-oxoacyl-[acyl-carrier-protein] synthase II: OXSM.

## Other genes on the map
* 110404424: cytochrome b-c1 complex subunit Rieske, mitochondrial [K00411; EC 7.1.1.8]
* CYTB (32282773): cytochrome b [K00412]
* 110404762: cytochrome b-c1 complex subunit 1, mitochondrial [K00414]
* 110405801: cytochrome b-c1 complex subunit 2, mitochondrial [K00415]
* 110402480: cytochrome b-c1 complex subunit 6, mitochondrial [K00416]
* 110393212: cytochrome b-c1 complex subunit 7 isoform X1 [K00417]
* 110405544: cytochrome b-c1 complex subunit 8 [K00418]
* 110406467: cytochrome b-c1 complex subunit 9 [K00419]
* 110388995: cytochrome b-c1 complex subunit 10 [K00420]
* SCD5 (110399023): stearoyl-CoA desaturase 5 [K00507; EC 1.14.19.1]
* SCD (110399975): acyl-CoA desaturase [K00507; EC 1.14.19.1]
* B3GAT1 (110387646): galactosylgalactosylxylosylprotein 3-beta-glucuronosyltransferase 1 isoform X1 [K00735; EC 2.4.1.135]
* 110399421: galactosylgalactosylxylosylprotein 3-beta-glucuronosyltransferase 1-like isoform X1 [K00735; EC 2.4.1.135]
* ST6GAL2 (110406996): beta-galactoside alpha-2,6-sialyltransferase 2 [K00779; EC 2.4.3.1]
* ATP4B (110407217): potassium-transporting ATPase subunit beta [K01543; EC 7.2.2.19]
* ATP12A (110387724): potassium-transporting ATPase alpha chain 2 [K01544; EC 7.2.2.19]
* GLCE (110403606): D-glucuronyl C5-epimerase isoform X1 [K01793; EC 5.1.3.17]
* ATP8 (32282792): ATP synthase F0 subunit 8 [K02125]
* ATP6 (32282767): ATP synthase F0 subunit 6 [K02126]
* ATP5PB (110388048): ATP synthase F(0) complex subunit B1, mitochondrial [K02127]
* ATP5MC1 (110388486): ATP synthase F(0) complex subunit C1, mitochondrial [K02128]
* ATP5MC2 (110390872): ATP synthase F(0) complex subunit C2, mitochondrial [K02128]
* ATP5MC3 (110399454): ATP synthase F(0) complex subunit C3, mitochondrial isoform X1 [K02128]
* ATP5ME (110389806): ATP synthase subunit e, mitochondrial [K02129]
* ATP5MF (110405822): ATP synthase subunit f, mitochondrial isoform X1 [K02130]
* 110402021: ATP synthase-coupling factor 6, mitochondrial-like [K02131]
* 110402037: ATP synthase-coupling factor 6, mitochondrial-like [K02131]
* ATP5F1A (110390020): ATP synthase subunit alpha, mitochondrial isoform X1 [K02132]
* ATP5F1B (110389155): ATP synthase subunit beta, mitochondrial [K02133; EC 7.1.2.2]
* ATP5F1E (110408309): ATP synthase subunit epsilon, mitochondrial [K02135]
* ATP5F1C (110392247): ATP synthase subunit gamma, mitochondrial isoform X1 [K02136]
* ATP5PO (110402587): ATP synthase subunit O, mitochondrial [K02137]
* ATP5PD (110407176): ATP synthase subunit d, mitochondrial [K02138]
* ATP5MG (110387548): ATP synthase subunit g, mitochondrial [K02140]
* ATP6V1H (110393945): V-type proton ATPase subunit H [K02144]
* 110387806: V-type proton ATPase catalytic subunit A-like isoform X1 [K02145; EC 7.1.2.2]
* ATP6V1A (110399040): V-type proton ATPase catalytic subunit [K02145; EC 7.1.2.2]
* ATP6V0D2 (110394779): V-type proton ATPase subunit d 2 [K02146]
* ATP6V0D1 (110404220): V-type proton ATPase subunit d 1 [K02146]
* ATP6V1B2 (110387124): V-type proton ATPase subunit B, brain isoform [K02147]
* ATP6V1B1 (110398143): V-type proton ATPase subunit B, kidney isoform [K02147]
* ATP6V1C1 (110394043): V-type proton ATPase subunit [K02148]
* ATP6V1C2 (110395779): V-type proton ATPase subunit [K02148]
* ATP6V1D (110401066): V-type proton ATPase subunit [K02149]
* ATP6V1E1 (110395645): V-type proton ATPase subunit E 1 [K02150]
* ATP6V1G3 (110402747): V-type proton ATPase subunit G 3 [K02152]
* ATP6V1G1 (110406872): V-type proton ATPase subunit G 1 [K02152]
* 110399793: V-type proton ATPase subunit e 2 [K02153]
* ATP6V0E1 (110405276): V-type proton ATPase subunit e 1 [K02153]
* ATP6V0A1 (110388614): V-type proton ATPase 116 kDa subunit a isoform X1 [K02154]
* ATP6V0A4 (110394184): V-type proton ATPase 116 kDa subunit a isoform X1 [K02154]
* TCIRG1 (110401770): V-type proton ATPase 116 kDa subunit a isoform X1 [K02154]
* ATP6V0A2 (110406284): V-type proton ATPase 116 kDa subunit a [K02154]
* ATP6V0C (110405640): V-type proton ATPase 16 kDa proteolipid subunit [K02155]
* COX1 (32282789): cytochrome c oxidase subunit I [K02256; EC 7.1.1.9]
* 110407255: cytochrome c oxidase assembly protein COX11, mitochondrial [K02258]
* 110399266: cytochrome c oxidase copper chaperone [K02260]
* COX2 (32282791): cytochrome c oxidase subunit II [K02261]
* COX3 (32282768): cytochrome c oxidase subunit III [K02262]
* 110404583: cytochrome c oxidase subunit 4 isoform 1, mitochondrial [K02263]
* 110403914: cytochrome c oxidase subunit 5A, mitochondrial [K02264]
* 110387127: cytochrome c oxidase subunit 5B, mitochondrial [K02265]
* 110405802: cytochrome c oxidase subunit 6A2, mitochondrial-like isoform X1 [K02266]
* 110406353: cytochrome c oxidase subunit 6A2, mitochondrial [K02266]
* 110391897: cytochrome c oxidase subunit 6B1-like [K02267]
* 110393628: cytochrome c oxidase subunit 6C [K02268]
* 110395851: cytochrome c oxidase subunit 7A2, mitochondrial [K02270]
* COX7A2L (110396323): cytochrome c oxidase subunit 7A-related protein, mitochondrial isoform X1 [K02270]
* 110402986: cytochrome c oxidase subunit 7B, mitochondrial [K02271]
* 110390088: cytochrome c oxidase subunit 7C, mitochondrial [K02272]
* 110391373: cytochrome c oxidase subunit 8A, mitochondrial [K02273]
* GNPDA2 (110397792): glucosamine-6-phosphate isomerase 2 [K02564; EC 3.5.99.6]
* GNPDA1 (110405220): glucosamine-6-phosphate isomerase 1 [K02564; EC 3.5.99.6]
* NDST1 (110405133): bifunctional heparan sulfate N-deacetylase/N-sulfotransferase 1 isoform X1 [K02576; EC 3.5.1.-, 2.8.2.8]
* NDST2 (110399307): bifunctional heparan sulfate N-deacetylase/N-sulfotransferase 2 [K02577; EC 3.5.1.-, 2.8.2.8]
* 110398213: bifunctional heparan sulfate N-deacetylase/N-sulfotransferase 3 [K02578; EC 3.5.1.-, 2.8.2.8]
* NDST4 (110398060): bifunctional heparan sulfate N-deacetylase/N-sulfotransferase 4 [K02579; EC 3.5.1.-, 2.8.2.8]
* SLC33A1 (110398144): acetyl-coenzyme [K03372; EC 2.3.1.-]
* ATP6V0B (110402250): V-type proton ATPase 21 kDa proteolipid subunit [K03661]
* ATP6AP1 (110392554): V-type proton ATPase subunit S1 [K03662]
* ST3GAL6 (110400054): type 2 lactosamine alpha-2,3-sialyltransferase isoform X1 [K03792; EC 2.4.3.6]
* NDUFS4 (110389796): NADH dehydrogenase [ubiquinone] iron-sulfur protein 4, mitochondrial [K03937]
* NDUFS5 (110387264): NADH dehydrogenase [ubiquinone] iron-sulfur protein 5 [K03938]
* NDUFS6 (110393933): NADH dehydrogenase [ubiquinone] iron-sulfur protein 6, mitochondrial [K03939]
* NDUFV3 (110403403): NADH dehydrogenase [ubiquinone] flavoprotein 3, mitochondrial isoform X1 [K03944]
* NDUFA1 (110403184): NADH dehydrogenase [ubiquinone] 1 alpha subcomplex subunit 1 [K03945]
* NDUFA2 (110405239): NADH dehydrogenase [ubiquinone] 1 alpha subcomplex subunit 2 [K03946]
* COXFA4 (110393751): cytochrome c oxidase subunit NDUFA4 [K03948]
* NDUFA5 (110392549): NADH dehydrogenase [ubiquinone] 1 alpha subcomplex subunit 5 [K03949]
* NDUFA6 (110391211): NADH dehydrogenase [ubiquinone] 1 alpha subcomplex subunit 6 [K03950]
* NDUFA7 (110388859): NADH dehydrogenase [ubiquinone] 1 alpha subcomplex subunit 7 [K03951]
* NDUFA8 (110406807): NADH dehydrogenase [ubiquinone] 1 alpha subcomplex subunit 8 [K03952]
* NDUFA9 (110390649): NADH dehydrogenase [ubiquinone] 1 alpha subcomplex subunit 9, mitochondrial [K03953]
* NDUFA10 (110399574): NADH dehydrogenase [ubiquinone] 1 alpha subcomplex subunit 10, mitochondrial [K03954]
* NDUFAB1 (110405611): acyl carrier protein, mitochondrial [K03955]
* NDUFA11 (110388974): NADH dehydrogenase [ubiquinone] 1 alpha subcomplex subunit 11 [K03956]
* NDUFB1 (110402068): NADH dehydrogenase [ubiquinone] 1 beta subcomplex subunit 1 [K03957]
* NDUFB2 (110394476): NADH dehydrogenase [ubiquinone] 1 beta subcomplex subunit 2, mitochondrial [K03958]
* NDUFB3 (110400700): NADH dehydrogenase [ubiquinone] 1 beta subcomplex subunit 3 [K03959]
* NDUFB4 (110399170): NADH dehydrogenase [ubiquinone] 1 beta subcomplex subunit 4 [K03960]
* NDUFB5 (110398513): NADH dehydrogenase [ubiquinone] 1 beta subcomplex subunit 5, mitochondrial [K03961]
* NDUFB6 (110405776): NADH dehydrogenase [ubiquinone] 1 beta subcomplex subunit 6 [K03962]
* NDUFB7 (110391917): NADH dehydrogenase [ubiquinone] 1 beta subcomplex subunit 7 [K03963]
* NDUFB8 (110399617): NADH dehydrogenase [ubiquinone] 1 beta subcomplex subunit 8, mitochondrial [K03964]
* NDUFB9 (110393142): NADH dehydrogenase [ubiquinone] 1 beta subcomplex subunit 9 [K03965]
* NDUFB10 (110406114): NADH dehydrogenase [ubiquinone] 1 beta subcomplex subunit 10 [K03966]
* NDUFC2 (110391230): NADH dehydrogenase [ubiquinone] 1 subunit C2 [K03968]
* PIGK (110402893): GPI-anchor transamidase [K05290]
* PIGS (110407685): GPI transamidase component PIG-S [K05291]
* PIGT (110408002): GPI transamidase component PIG-T [K05292]
* PIGU (110408056): phosphatidylinositol glycan anchor biosynthesis class U protein [K05293]
* 110393943: cytochrome c [K08738]
* 110400110: cytochrome c, somatic-like isoform X1 [K08738]
* B4GALNT3 (110395311): beta-1,4-N-acetylgalactosaminyltransferase 3 [K09656; EC 2.4.1.244]
* B4GALNT4 (110401603): N-acetyl-beta-glucosaminyl-glycoprotein 4-beta-N-acetylgalactosaminyltransferase 1 isoform X1 [K09657; EC 2.4.1.244]
* CHST8 (110404473): carbohydrate sulfotransferase 8 [K09672; EC 2.8.2.-]
* CHST9 (110394000): carbohydrate sulfotransferase 9 isoform X1 [K09673; EC 2.8.2.-]
* CHST10 (110406581): carbohydrate sulfotransferase 10 isoform X1 [K09674; EC 2.8.2.-]
* B3GAT2 (110395574): galactosylgalactosylxylosylprotein 3-beta-glucuronosyltransferase 2 [K10157; EC 2.4.1.135]
* 110400732: fatty acid desaturase 1-like isoform X1 [K10224; EC 1.14.19.44]
* 110400736: fatty acid desaturase 1-like [K10224; EC 1.14.19.44]
* FADS1 (110401255): fatty acid desaturase 1 [K10224; EC 1.14.19.44]
* NDUFA12 (110394880): NADH dehydrogenase [ubiquinone] 1 alpha subcomplex subunit 12 [K11352]
* NDUFA13 (110389015): NADH dehydrogenase [ubiquinone] 1 alpha subcomplex subunit 13 [K11353]
* PDHX (110401235): pyruvate dehydrogenase protein X component, mitochondrial isoform X1 [K13997]
* PFKFB1 (110391430): 6-phosphofructo-2-kinase/fructose-2, 6-bisphosphatase 1 [K19028; EC 2.7.1.105, 3.1.3.46]
* PFKFB2 (110388372): 6-phosphofructo-2-kinase/fructose-2, 6-bisphosphatase 2 isoform X1 [K19029; EC 2.7.1.105, 3.1.3.46]
* 110404813: 6-phosphofructo-2-kinase/fructose-2, 6-bisphosphatase 4 isoform X1 [K19030; EC 2.7.1.105, 3.1.3.46]
* 110387179: fumarylacetoacetate hydrolase domain-containing protein 2-like [K29029; EC 5.3.2.2]

## Modules complete in this genome
* Steroid hormone biosynthesis, cholesterol => pregnenolone => progesterone (M00107)
* C19/C18-Steroid hormone biosynthesis, pregnenolone => androstenedione => estrone (M00110)
* Serine biosynthesis, glycerate-3P => serine (M00020)
* GABA (gamma-Aminobutyrate) shunt (M00027)
* Thyroid hormone biosynthesis, tyrosine => triiodothyronine/thyroxine (M00043)
* C10-C20 isoprenoid biosynthesis, non-plant eukaryotes (M00367)
* Urea cycle (M00029)
* Methionine degradation (M00035)
* Ubiquinone biosynthesis, eukaryotes, 4-hydroxybenzoate + polyprenyl-PP => ubiquinone (M00128)
* Ascorbate biosynthesis, animals, glucose-1P => ascorbate (M00129)
* Pyrimidine degradation, uracil => beta-alanine, thymine => 3-aminoisobutanoate (M00046)
* Adenine ribonucleotide biosynthesis, IMP => ADP,ATP (M00049)
* Guanine ribonucleotide biosynthesis, IMP => GDP,GTP (M00050)
* Pyrimidine ribonucleotide biosynthesis, UMP => UDP/UTP,CDP/CTP (M00052)
* Inositol phosphate metabolism, PI=> PIP2 => Ins(1,4,5)P3 => Ins(1,3,4,5)P4 (M00130)
* Inositol phosphate metabolism, Ins(1,3,4,5)P4 => Ins(1,3,4)P3 => myo-inositol (M00131)
* Inositol phosphate metabolism, Ins(1,3,4)P3 => phytate (M00132)
* Polyamine biosynthesis, arginine => ornithine => putrescine (M00134)
* Lysine degradation, lysine => saccharopine => acetoacetyl-CoA (M00032)
* Deoxyribonucleotide biosynthesis, ADP/GDP/CDP/UDP => dATP/dGTP/dCTP/dUTP (M00053)
* beta-Oxidation, acyl-CoA synthesis (M00086)
* GABA biosynthesis, eukaryotes, putrescine => GABA (M00135)
* Lactosylceramide biosynthesis (M00066)
* C1-unit interconversion, eukaryotes (M00141)
* NADH:ubiquinone oxidoreductase, mitochondria (M00142)
* Glycosaminoglycan biosynthesis, chondroitin sulfate backbone (M00058)
* Glycosaminoglycan biosynthesis, heparan sulfate backbone (M00059)
* Cysteine biosynthesis, homocysteine + serine => cysteine (M00338)
* Melatonin biosynthesis, animals, tryptophan => serotonin => melatonin (M00037)
* Tryptophan metabolism, tryptophan => kynurenine => 2-aminomuconate (M00038)
* Catecholamine biosynthesis, tyrosine => dopamine => noradrenaline => adrenaline (M00042)
* Tyrosine degradation, tyrosine => homogentisate (M00044)
* Histidine degradation, histidine => N-formiminoglutamate => glutamate (M00045)
* Creatine pathway (M00047)
* Succinate dehydrogenase (ubiquinone) (M00148)
* Citrate cycle, second carbon oxidation, 2-oxoglutarate => oxaloacetate (M00011)
* Glycolysis, core module involving three-carbon compounds (M00002)
* Gluconeogenesis, oxaloacetate => fructose-6P (M00003)
* Pentose phosphate pathway (Pentose phosphate cycle) (M00004)
* PRPP biosynthesis, ribose-5P => PRPP (M00005)
* Pentose phosphate pathway, oxidative phase, glucose-6P => ribulose-5P (M00006)
* Glycolysis (Embden-Meyerhof pathway), glucose => pyruvate (M00001)
* Glutathione biosynthesis, glutamate => glutathione (M00118)
* Fatty acid elongation in endoplasmic reticulum (M00415)
* Pentose phosphate pathway, non-oxidative phase, fructose-6P => ribose-5P (M00007)
* Glucuronate pathway (uronate pathway) (M00014)
* Proline biosynthesis, glutamate => proline (M00015)
* Coenzyme A biosynthesis, pantothenate => CoA (M00120)
* C5 isoprenoid biosynthesis, mevalonate pathway (M00095)
* Acylglycerol degradation (M00098)
* Sphingosine biosynthesis (M00099)
* Sphingosine degradation (M00100)
* Cholesterol biosynthesis, FPP => cholesterol (M00101)
* Propanoyl-CoA metabolism, propanoyl-CoA => succinyl-CoA (M00741)
* Cytochrome c oxidase (M00154)
* UDP-Glc biosynthesis, Glc => UDP-Glc (M00549)
* Betaine biosynthesis, choline => betaine (M00555)
* Glycine cleavage system (M00621)
* Galactose degradation, Leloir pathway, galactose => alpha-D-glucose-1P (M00632)
* UDP-Gal biosynthesis, Gal => UDP-Gal (M00554)
* Sulfoglycolipids biosynthesis, ceramide/1-alkyl-2-acylglycerol => sulfatide/seminolipid (M00067)
* Glycosphingolipid biosynthesis, globo-series, LacCer => Gb4Cer (M00068)
* Glycosphingolipid biosynthesis, ganglio series, LacCer => GT3 (M00069)
* Glycosphingolipid biosynthesis, lacto-series, LacCer => Lc4Cer (M00070)
* Glycosphingolipid biosynthesis, neolacto-series, LacCer => nLc4Cer (M00071)
* N-glycosylation by oligosaccharyltransferase (M00072)
* N-glycan biosynthesis, complex type (M00075)
* Dermatan sulfate degradation (M00076)
* Chondroitin sulfate degradation (M00077)
* Heparan sulfate degradation (M00078)
* Keratan sulfate degradation (M00079)
* Fatty acid biosynthesis, initiation (M00082)
* Fatty acid biosynthesis, elongation (M00083)
* Pyruvate oxidation, pyruvate => acetyl-CoA (M00307)
* Fatty acid elongation in mitochondria (M00085)
* beta-Oxidation (M00087)
* Triacylglycerol biosynthesis (M00089)
* Phosphatidylcholine (PC) biosynthesis, choline => PC (M00090)
* Phosphatidylcholine (PC) biosynthesis, PE => PC (M00091)
* Phosphatidylethanolamine (PE) biosynthesis, ethanolamine => PE (M00092)
* Ceramide biosynthesis (M00094)
* beta-Oxidation, peroxisome, VLCFA (M00861)
* Tetrahydrobiopterin biosynthesis, GTP => BH4 (M00842)
* Arginine biosynthesis, ornithine => arginine (M00844)
* Glycogen degradation, glycogen => glucose-6P (M00855)
* Glycogen biosynthesis, glucose-1P => glycogen/starch (M00854)
* Molybdenum cofactor biosynthesis, GTP => molybdenum cofactor (M00880)
* UDP-GlcNAc biosynthesis, eukaryotes, Fru-6P => UDP-GlcNAc (M00892)
* O-glycan biosynthesis, mannose type (core M3) (M00872)
* beta-Oxidation, peroxisome, tri/dihydroxycholestanoyl-CoA => choloyl/chenodeoxycholoyl-CoA (M00862)
* Pyrimidine deoxyribonucleotide biosynthesis, UDP => dTTP (M00938)
* Proline degradation, proline => glutamate (M00970)
* Proline metabolism (M00972)
* Guanine ribonucleotide degradation, GMP => Urate (M00959)
* CMP-Neu5Ac/Neu5Gc biosynthesis, animals, UDP-GlcNAc => CMP-Neu5Ac => CMP-Neu5Gc (M00955)
* Betaine metabolism, animals, betaine => glycine (M00974)
* Adenine ribonucleotide degradation, AMP => Urate (M00958)
* GDP-L-Fuc biosynthesis, GDP-Man => GDP-L-Fuc (M01016)
* GPI-anchor remodeling (M00983)
* UDP-GlcNAc biosynthesis, GlcNAc => UDP-GlcNAc (M01003)
* GDP-Man biosynthesis, Man => GDP-Man (M01015)
* GDP-L-Fuc biosynthesis, L-Fuc => GDP-L-Fuc (M01001)
* GDP-Man biosynthesis, Fru-6P => GDP-Man (M01000)
* C19-Steroid hormone biosynthesis, pregnenolone => testosterone => dihydrotestosterone (M00976)

## Related pathways
* Glycolysis / Gluconeogenesis; Citrate cycle (TCA cycle); Pentose phosphate pathway; Pentose and glucuronate interconversions; Fructose and mannose metabolism; Galactose metabolism; Ascorbate and aldarate metabolism; Fatty acid biosynthesis; Fatty acid elongation; Fatty acid degradation; Steroid biosynthesis; Primary bile acid biosynthesis; Ubiquinone and other terpenoid-quinone biosynthesis; Steroid hormone biosynthesis; Oxidative phosphorylation; Arginine biosynthesis; Purine metabolism; Caffeine metabolism; Pyrimidine metabolism; Alanine, aspartate and glutamate metabolism; Glycine, serine and threonine metabolism; Cysteine and methionine metabolism; Valine, leucine and isoleucine degradation; Valine, leucine and isoleucine biosynthesis; Lysine degradation; Arginine and proline metabolism; Histidine metabolism; Tyrosine metabolism; Phenylalanine metabolism; Tryptophan metabolism; Phenylalanine, tyrosine and tryptophan biosynthesis; beta-Alanine metabolism; Taurine and hypotaurine metabolism; Phosphonate and phosphinate metabolism; Selenocompound metabolism; D-Amino acid metabolism; Glutathione metabolism; Starch and sucrose metabolism; N-Glycan biosynthesis; Other glycan degradation; Mucin type O-glycan biosynthesis; Various types of N-glycan biosynthesis; Other types of O-glycan biosynthesis; Mannose type O-glycan biosynthesis; Amino sugar and nucleotide sugar metabolism; Neomycin, kanamycin and gentamicin biosynthesis; Glycosaminoglycan degradation; Glycosaminoglycan biosynthesis - chondroitin sulfate / dermatan sulfate; Glycosaminoglycan biosynthesis - keratan sulfate; Glycosaminoglycan biosynthesis - heparan sulfate / heparin; Glycerolipid metabolism; Inositol phosphate metabolism; Glycosylphosphatidylinositol (GPI)-anchor biosynthesis; Glycerophospholipid metabolism; Ether lipid metabolism; Arachidonic acid metabolism; Linoleic acid metabolism; alpha-Linolenic acid metabolism; Sphingolipid metabolism; Glycosphingolipid biosynthesis - lacto and neolacto series; Glycosphingolipid biosynthesis - globo and isoglobo series; Glycosphingolipid biosynthesis - ganglio series; Pyruvate metabolism; Glyoxylate and dicarboxylate metabolism; Propanoate metabolism; Butanoate metabolism; One carbon pool by folate; Thiamine metabolism; Riboflavin metabolism; Vitamin B6 metabolism; Nicotinate and nicotinamide metabolism; Pantothenate and CoA biosynthesis; Biotin metabolism; Lipoic acid metabolism; Folate biosynthesis; Retinol metabolism; Porphyrin metabolism; Terpenoid backbone biosynthesis; Nitrogen metabolism; Sulfur metabolism; Metabolism of xenobiotics by cytochrome P450; Drug metabolism - cytochrome P450; Drug metabolism - other enzymes; Biosynthesis of unsaturated fatty acids
